2024_论文复原 (nk17111025-hub/ATCC23270-GEM): Histidine metabolism
Organism: an organism or community that the file does not name
9 reactions and 10 genes.
The model file names no subsystems; reactions are grouped by the subsystem or pathway that their identifiers have in BiGG, VMH, KEGG or MetaCyc, so a group may be only a fragment of its pathway.

- Pyrophosphate + Phosphoribosyl-ATP ⇌ ATP + PRPP in the cytosol. ATP phosphoribosyltransferase (EC 2.4.2.17), encoded by AFE_1888 and AFE_3040.
- H2O + Phosphoribosyl-ATP → h + Pyrophosphate + Phosphoribosyl-AMP in the cytosol. phosphoribosyl-ATP pyrophosphatase (EC 3.6.1.31), encoded by AFE_3047.
- H2O + Phosphoribosyl-AMP → Phosphoribosyl-formimino-AICAR-phosphate in the cytosol. phosphoribosyl-AMP cyclohydrolase (EC 3.5.4.19), encoded by AFE_3047.
- Phosphoribosyl-formimino-AICAR-phosphate → Phosphoribulosyl-formimino-AICAR-phosphate in the cytosol. 1-(5-phosphoribosyl)-5-[(5-phosphoribosylamino)methylideneamino)imidazole-4-carboxamide isomerase (EC 5.3.1.16), encoded by AFE_3045.
- L-Glutamine + Phosphoribulosyl-formimino-AICAR-phosphate → h + L-Glutamate + D-erythro-1-imidazol-4-ylglycerol_3-phosphate + AICAR in the cytosol. Imidazole-glycerol-3-phosphate synthase (EC 2.4.2.-, 4.1.3.-, 4.3.2.), encoded by AFE_3046 and AFE_3044.
- D-erythro-1-imidazol-4-ylglycerol_3-phosphate → H2O + 3-Imidazol-4-yl-2-oxopropyl_phosphate in the cytosol. imidazoleglycerol-phosphate dehydratase (EC 4.2.1.19), encoded by AFE_3043.
- L-Glutamate + 3-Imidazol-4-yl-2-oxopropyl_phosphate ⇌ 2-Oxoglutarate + L-Histidinol_phosphate in the cytosol. histidinol-phosphate transaminase (EC 2.6.1.9), encoded by AFE_3042 and AFE_0898.
- H2O + L-Histidinol_phosphate → Orthophosphate + L-Histidinol in the cytosol. Histidinol-phosphatase (EC 3.1.3.15), encoded by AFE_3043.
- ATP + D-Ribose_5-phosphate → h + AMP + PRPP in the cytosol. phosphoribosylpyrophosphate synthetase (EC 2.7.6.1), encoded by AFE_2766.